Pathway: Amino sugar and nucleotide sugar metabolism - Lysobacter antibioticus 76
KEGG pathway lab00520
Organism: Lysobacter antibioticus 76 (Prokaryotes > Bacteria > other Gammaproteobacteria > Lysobacter)
The steps and any description are KEGG's general ones. This genome's genes are matched to them by orthology.
Class: Metabolism > Glycan biosynthesis and metabolism

[UDP-MurNAc biosynthesis, Fru-6P => UDP-MurNAc (module M00995, complete in this genome)]
1) D-Fructose 6-phosphate => D-Glucosamine 6-phosphate. L-Glutamine + D-Fructose 6-phosphate <=> L-Glutamate + D-Glucosamine 6-phosphate (R00768, EC 2.6.1.16). Catalysed by glutamine---fructose-6-phosphate transaminase (isomerizing): glmS (LA76x_4367), LA76x_4872.
2) D-Glucosamine 6-phosphate <=> alpha-D-Glucosamine 1-phosphate. alpha-D-Glucosamine 1-phosphate <=> D-Glucosamine 6-phosphate (R02060, EC 5.4.2.10). Catalysed by phosphoglucosamine mutase: glmM (LA76x_2994).
3) alpha-D-Glucosamine 1-phosphate => N-Acetyl-alpha-D-glucosamine 1-phosphate. Acetyl-CoA + alpha-D-Glucosamine 1-phosphate <=> CoA + N-Acetyl-alpha-D-glucosamine 1-phosphate (R05332, EC 2.3.1.157). Catalysed by bifunctional UDP-N-acetylglucosamine pyrophosphorylase / glucosamine-1-phosphate N-acetyltransferase: glmU (LA76x_4379).
4) N-Acetyl-alpha-D-glucosamine 1-phosphate => UDP-N-acetyl-alpha-D-glucosamine. UTP + N-Acetyl-alpha-D-glucosamine 1-phosphate <=> Diphosphate + UDP-N-acetyl-alpha-D-glucosamine (R00416, EC 2.7.7.23). Catalysed by bifunctional UDP-N-acetylglucosamine pyrophosphorylase / glucosamine-1-phosphate N-acetyltransferase: glmU.
5) UDP-N-acetyl-alpha-D-glucosamine => UDP-N-acetyl-3-(1-carboxyvinyl)-D-glucosamine. Phosphoenolpyruvate + UDP-N-acetyl-alpha-D-glucosamine <=> UDP-N-acetyl-3-(1-carboxyvinyl)-D-glucosamine + Orthophosphate (R00660, EC 2.5.1.7). Catalysed by UDP-N-acetylglucosamine 1-carboxyvinyltransferase: murA (LA76x_1574).
6) UDP-N-acetyl-3-(1-carboxyvinyl)-D-glucosamine => UDP-N-acetylmuramate. UDP-N-acetylmuramate + NAD+ <=> UDP-N-acetyl-3-(1-carboxyvinyl)-D-glucosamine + NADH + H+ (R03191, EC 1.3.1.98). Catalysed by UDP-N-acetylmuramate dehydrogenase: murB (LA76x_3436). Alternatively: UDP-N-acetylmuramate + NADP+ <=> UDP-N-acetyl-3-(1-carboxyvinyl)-D-glucosamine + NADPH + H+ (R03192, EC 1.3.1.98). Catalysed by UDP-N-acetylmuramate dehydrogenase: murB.

[UDP-MurNAc biosynthesis, anhMurNAc => UDP-MurNAc (module M00996, complete in this genome)]
1) 1,6-Anhydro-N-acetyl-beta-muramate => N-Acetylmuramic acid 6-phosphate. ATP + 1,6-Anhydro-N-acetyl-beta-muramate + H2O <=> ADP + N-Acetylmuramic acid 6-phosphate (R12755, EC 2.7.1.170). Catalysed by anhydro-N-acetylmuramic acid kinase: anmK (LA76x_4624).
2) N-Acetylmuramic acid 6-phosphate => N-Acetylmuramate. N-Acetylmuramic acid 6-phosphate + H2O <=> N-Acetylmuramate + Orthophosphate (R11785, EC 3.1.3.105). Catalysed by N-acetyl-D-muramate 6-phosphate phosphatase: gph (LA76x_3293).
3) N-Acetylmuramate => N-Acetylmuramic acid alpha-1-phosphate. N-Acetylmuramate + ATP <=> N-Acetylmuramic acid alpha-1-phosphate + ADP (R11024, EC 2.7.1.221). Catalysed by N-acetylmuramate 1-kinase: LA76x_1593.
4) N-Acetylmuramic acid alpha-1-phosphate => UDP-N-acetylmuramate. N-Acetylmuramic acid alpha-1-phosphate + UTP <=> UDP-N-acetylmuramate + Diphosphate (R11025, EC 2.7.7.99). Catalysed by N-acetyl-alpha-D-muramate 1-phosphate uridylyltransferase: LA76x_1592.

[UDP-Glc biosynthesis, Glc => UDP-Glc (module M00549, complete in this genome)]
1) alpha-D-Glucose => alpha-D-Glucose 6-phosphate. ATP + alpha-D-Glucose <=> ADP + alpha-D-Glucose 6-phosphate (R01786, EC 2.7.1.2). Catalysed by glucokinase: glk (LA76x_1757), glk (LA76x_2448), LA76x_4841.
2) alpha-D-Glucose 6-phosphate <=> D-Glucose 1-phosphate. D-Glucose 1-phosphate <=> alpha-D-Glucose 6-phosphate (R00959, EC 5.4.2.2). Catalysed by phosphomannomutase / phosphoglucomutase: LA76x_4631.
3) D-Glucose 1-phosphate <=> UDP-glucose. UTP + D-Glucose 1-phosphate <=> Diphosphate + UDP-glucose (R00289, EC 2.7.7.9). Catalysed by UTP--glucose-1-phosphate uridylyltransferase: galU (LA76x_2324).

[GDP-Man biosynthesis, Fru-6P => GDP-Man (module M01000, complete in this genome)]
1) D-Fructose 6-phosphate <=> D-Mannose 6-phosphate. D-Mannose 6-phosphate <=> D-Fructose 6-phosphate (R00772, EC 5.3.1.8). Catalysed by mannose-1-phosphate guanylyltransferase / mannose-6-phosphate isomerase: LA76x_1088.
2) D-Mannose 6-phosphate <=> D-Mannose 1-phosphate (R01818, EC 5.4.2.8). Catalysed by phosphomannomutase / phosphoglucomutase: LA76x_4631.
3) D-Mannose 1-phosphate <=> GDP-mannose. GTP + D-Mannose 1-phosphate <=> Diphosphate + GDP-mannose (R00885, EC 2.7.7.13). Catalysed by mannose-1-phosphate guanylyltransferase / mannose-6-phosphate isomerase: LA76x_1088.

[UDP-GlcA/GalA biosynthesis, UDP-Glc => UDP-GlcA => UDP-GalA (module M00999, complete in this genome)]
1) UDP-glucose => UDP-glucuronate. UDP-glucose + H2O + 2 NAD+ <=> UDP-glucuronate + 2 NADH + 2 H+ (R00286, EC 1.1.1.22). Catalysed by UDPglucose 6-dehydrogenase: LA76x_2516.
2) UDP-glucuronate <=> UDP-D-galacturonate (R01385, EC 5.1.3.6). Catalysed by UDP-glucuronate 4-epimerase: LA76x_0211.

[Further reactions]
  N-Acetyl-D-glucosamine => N-Acetyl-D-glucosamine 6-phosphate. ATP + N-Acetyl-D-glucosamine <=> ADP + N-Acetyl-D-glucosamine 6-phosphate (R01201, EC 2.7.1.59). Catalysed by N-acetylglucosamine kinase: LA76x_1663.
  UDP-glucose <=> UDP-alpha-D-galactose (R00291, EC 5.1.3.2). Catalysed by UDP-glucose 4-epimerase: galE (LA76x_1670), galE (LA76x_2672).
  UDP-N-acetyl-alpha-D-glucosamine <=> UDP-N-acetyl-D-mannosamine (R00420, EC 5.1.3.14). Catalysed by UDP-N-acetylglucosamine 2-epimerase (non-hydrolysing): LA76x_3389.
  Chitin => N-Acetyl-D-glucosamine. Chitin + H2O <=> N-Acetyl-D-glucosamine + Chitin (R01206, EC 3.2.1.14). Catalysed by chitinase: chiD (LA76x_0490), chtA (LA76x_1507).
  N-Acetyl-D-glucosamine 6-phosphate => D-Glucosamine 6-phosphate. N-Acetyl-D-glucosamine 6-phosphate + H2O <=> D-Glucosamine 6-phosphate + Acetate (R02059, EC 3.5.1.25). Catalysed by N-acetylglucosamine-6-phosphate deacetylase: nagA (LA76x_1660), nagA (LA76x_4873).
  N-Acetyl-D-glucosamine => N-Acetyl-alpha-D-glucosamine 1-phosphate. N-Acetyl-D-glucosamine + ATP <=> N-Acetyl-alpha-D-glucosamine 1-phosphate + ADP (R08968, EC 2.7.1.162, 2.7.1.-). Catalysed by N-acetylmuramate 1-kinase: LA76x_1593.
  Chitin => Chitobiose. Chitin + H2O <=> Chitobiose + Chitin (R02334, EC 3.2.1.14). Catalysed by chitinase: chiD, chtA.
  Chitobiose => N-Acetyl-D-glucosamine. Chitobiose + H2O <=> 2 N-Acetyl-D-glucosamine (R00022, EC 3.2.1.52). Catalysed by beta-N-acetylhexosaminidase: nagZ (LA76x_3474); hexosaminidase: LA76x_2802, LA76x_4843.
  alpha-D-Glucose 6-phosphate <=> beta-D-Fructose 6-phosphate (R02740, EC 5.3.1.9). Catalysed by glucose-6-phosphate isomerase: pgi (LA76x_2066).
  alpha-D-Glucose 6-phosphate <=> D-Fructose 6-phosphate (R13199, EC 5.3.1.9). Catalysed by glucose-6-phosphate isomerase: pgi.
  D-Glucose 1-phosphate => dTDP-glucose. dTTP + D-Glucose 1-phosphate <=> Diphosphate + dTDP-glucose (R02328, EC 2.7.7.24). Catalysed by glucose-1-phosphate thymidylyltransferase: rfbA (LA76x_1679).
  D-Mannose => D-Mannose 6-phosphate. Protein N(pi)-phospho-L-histidine + D-Mannose <=> Protein histidine + D-Mannose 6-phosphate (R02630, EC 2.7.1.191). Catalysed by mannose PTS system EIIA component: LA76x_1559.
  D-Fructose => D-Fructose 6-phosphate. ATP + D-Fructose <=> ADP + D-Fructose 6-phosphate (R00760, EC 2.7.1.4). Catalysed by fructokinase: frk1 (LA76x_0379).

[Modules complete in this genome]
  UDP-Glc biosynthesis, Glc => UDP-Glc (M00549)
  UDP-GlcNAc biosynthesis, prokaryotes, Fru-6P => UDP-GlcNAc (M00909)
  UDP-MurNAc biosynthesis, Fru-6P => UDP-MurNAc (M00995)
  UDP-GlcA/GalA biosynthesis, UDP-Glc => UDP-GlcA => UDP-GalA (M00999)
  UDP-MurNAc biosynthesis, anhMurNAc => UDP-MurNAc (M00996)
  GDP-Man biosynthesis, Fru-6P => GDP-Man (M01000)
